Vculicisfloridensis (maureencarey/paradigm): Cofactor and Prosthetic Group Biosynthesis
Organism: an organism or community that the file does not name
37 reactions and 26 genes.
The model file names no subsystems; reactions are grouped by the subsystem or pathway that their identifiers have in BiGG, VMH, KEGG or MetaCyc, so a group may be only a fragment of its pathway.

1. Erythrose 4-phosphate dehydrogenase (E4PD), EC 1.2.1.72
   D-Erythrose 4-phosphate + H2O + NAD+ => 4-Phospho-D-erythronate + 2 H+ + NADH  (cytosol)
   Genes: VCUG_01532-t26_1-p1
   Rhea 12058, 12059; KEGG R01825; MetaNetX MNXR97842

2. Glutamyl-tRNA synthetase (GLUTRS), EC 6.1.1.24, 6.1.1.17
   ATP + L-Glutamate + TRNA (Glu) => AMP + L-Glutamyl-tRNA(Glu) + Diphosphate  (cytosol)
   Genes: VCUG_00689-t26_1-p1
   KEGG R05578; MetaNetX MNXR100295

3. Glutathione oxidoreductase (GTHOr), EC 1.8.1.7
   Oxidized glutathione + H+ + NADPH => 2 Reduced glutathione + NADP+  (cytosol)
   Genes: (VCUG_00310-t26_1-p1 and VCUG_01676-t26_1-p1) or VCUG_01676-t26_1-p1
   Rhea 11740, 11743; KEGG R00115; MetaNetX MNXR100098

4. Molybdopterin synthase sulfurylase (MPTSS)
   ATP + H+ + MoaD Protein with carboxylate => MoaD Protein with bound AMP + Diphosphate  (cytosol)
   Genes: VCUG_00889-t26_1-p1 or VCUG_01877-t26_1-p1
   MetaNetX MNXR101736

5. MoaD sulfuration (nadh, assumed) (MOADSUx)
   IscS with bound sulfur + MoaD Protein with bound AMP + NADH => AMP + IscS sulfur acceptor protein + MoaD Protein with thiocarboxylate + NAD+  (cytosol)
   Genes: VCUG_00845-t26_1-p1
   MetaNetX MNXR101682

6. ISC Cysteine desulfuration (ICYSDS)
   L-Cysteine + IscS sulfur acceptor protein => L-Alanine + IscS with bound sulfur  (cytosol)
   Genes: VCUG_00845-t26_1-p1
   MetaNetX MNXR100790

7. 8-amino-7-oxononanoate synthase (AOXSr2), EC 2.3.1.47
   L-Alanine + Pimeloyl-[acyl-carrier protein] => 8-Amino-7-oxononanoate + Acyl carrier protein + CO2  (cytosol)
   Genes: VCUG_00169-t26_1-p1
   KEGG R10124; MetaNetX MNXR95855

8. 8-amino-7-oxononanoate synthase (AOXSr), EC 2.3.1.47
   L-Alanine + H+ + Pimeloyl-CoA => 8-Amino-7-oxononanoate + CO2 + CoA  (cytosol)
   Genes: VCUG_00169-t26_1-p1
   Rhea 20712, 20713; KEGG R03210; MetaNetX MNXR95854

9. Alanine transaminase (ALATA_L2)
   L-Alanine + Pyridoxal 5'-phosphate => Pyridoxamine 5'-phosphate + Pyruvate  (cytosol)
   Genes: VCUG_00329-t26_1-p1 or VCUG_01481-t26_1-p1
   Rhea 30025, 30026; MetaNetX MNXR95699

10. Pyridoxamine 5'-phosphate oxidase (PYAM5PO), EC 1.4.3.5
   H2O + O2 + Pyridoxamine 5'-phosphate => Hydrogen peroxide + Ammonium + Pyridoxal 5'-phosphate  (cytosol)
   Genes: VCUG_01070-t26_1-p1
   Rhea 15820, 15819; KEGG R00277; MetaNetX MNXR103355

11. D-alanine transaminase (ALATA_D2)
   D-Alanine + Pyridoxal 5'-phosphate => Pyridoxamine 5'-phosphate + Pyruvate  (cytosol)
   Genes: VCUG_00329-t26_1-p1 or VCUG_01481-t26_1-p1
   Rhea 28564, 28562; KEGG R01147; MetaNetX MNXR95697

12. 1-deoxy-D-xylulose 5-phosphate synthase (DXPS), EC 2.2.1.7
   Glyceraldehyde 3-phosphate + H+ + Pyruvate => CO2 + 1-deoxy-D-xylulose 5-phosphate  (cytosol)
   Rhea 12605, 12607; KEGG R05636; MetaNetX MNXR97831

13. Thiazole phosphate synthesis (THZPSN)
   ATP + L-Cysteine + 1-deoxy-D-xylulose 5-phosphate + L-Tyrosine => 4-Hydroxy-benzyl alcohol + 4-Methyl-5-(2-phosphoethyl)-thiazole + L-Alanine + AMP + CO2 + H2O + H+ + Diphosphate  (cytosol)
   Genes: (VCUG_00845-t26_1-p1 and VCUG_00852-t26_1-p1) or (VCUG_00845-t26_1-p1 and VCUG_00889-t26_1-p1) or VCUG_00845-t26_1-p1 or VCUG_00852-t26_1-p1 or VCUG_00889-t26_1-p1
   MetaNetX MNXR104858

14. Thiazole phosphate synthesis (THZPSN3)
   ATP + Dehydroglycine + 1-deoxy-D-xylulose 5-phosphate + H+ + IscS with bound sulfur + NADPH => 4-Methyl-5-(2-phosphoethyl)-thiazole + AMP + CO2 + 2 H2O + IscS sulfur acceptor protein + NADP+ + Diphosphate  (cytosol)
   Genes: (VCUG_00845-t26_1-p1 and VCUG_00852-t26_1-p1) or (VCUG_00845-t26_1-p1 and VCUG_00889-t26_1-p1) or VCUG_00845-t26_1-p1 or VCUG_00852-t26_1-p1 or VCUG_00889-t26_1-p1
   MetaNetX MNXR104861

15. ISC [2Fe-2S] Synthesis (I2FE2SS)
   FADH2 + 2 Fe2+ + 2 IscS with bound sulfur + IscU scaffold protein => FAD + 6 H+ + 2 IscS sulfur acceptor protein + IscU with bound [2Fe-2S] cluster  (cytosol)
   Genes: (VCUG_00406-t26_1-p1 and VCUG_00845-t26_1-p1) or VCUG_00406-t26_1-p1 or VCUG_00845-t26_1-p1
   MetaNetX MNXR100767

16. ISC [2Fe-2S] Synthesis II (I2FE2SS2)
   FADH2 + 2 Fe2+ + 2 IscS with bound sulfur + IscU with bound [2Fe-2S] cluster => FAD + 6 H+ + 2 IscS sulfur acceptor protein + IscU with two bound [2Fe-2S] clusters  (cytosol)
   Genes: (VCUG_00406-t26_1-p1 and VCUG_00845-t26_1-p1) or VCUG_00406-t26_1-p1 or VCUG_00845-t26_1-p1
   MetaNetX MNXR100768

17. ISC [4Fe-4S] Reduction (I4FE4SR)
   FADH2 + 2 H+ + IscU with two bound [2Fe-2S] clusters => FAD + IscU with bound [4Fe-4S] cluster  (cytosol)
   Genes: VCUG_00406-t26_1-p1
   MetaNetX MNXR100770

18. ISC [4Fe-4S] Transfer (I4FE4ST)
   4 H+ + IscU with bound [4Fe-4S] cluster => [4Fe-4S] iron-sulfur cluster + IscU scaffold protein  (cytosol)
   Genes: VCUG_00406-t26_1-p1
   MetaNetX MNXR100771

19. ISC [2Fe-2S] regeneration (I2FE2SR)
   [2Fe-1S] desulfurated iron-sulfur cluster + IscS with bound sulfur + IscU scaffold protein => 4 H+ + IscS sulfur acceptor protein + IscU with bound [2Fe-2S] cluster  (cytosol)
   Genes: (VCUG_00406-t26_1-p1 and VCUG_00845-t26_1-p1) or VCUG_00406-t26_1-p1 or VCUG_00845-t26_1-p1
   MetaNetX MNXR100766

20. ISC [2Fe-2S] Transfer (I2FE2ST)
   4 H+ + IscU with bound [2Fe-2S] cluster => [2Fe-2S] iron-sulfur cluster + IscU scaffold protein  (cytosol)
   Genes: VCUG_00406-t26_1-p1
   MetaNetX MNXR100769

21. Pantothenate synthase (PANTS), EC 6.3.2.1
   Beta-Alanine + ATP + (R)-Pantoate => AMP + H+ + (R)-Pantothenate + Diphosphate  (cytosol)
   Genes: VCUG_00888-t26_1-p1
   Rhea 10915, 10912; KEGG R02473; MetaNetX MNXR102345

22. Pantothenate kinase (PNTK), EC 2.7.1.33
   ATP + (R)-Pantothenate => D-4'-Phosphopantothenate + ADP + H+  (cytosol)
   Genes: VCUG_02482-t26_1-p1
   Rhea 16376, 16375; KEGG R03018; MetaNetX MNXR103050

23. Dephospho-CoA kinase (DPCOAK), EC 2.7.1.24
   ATP + Dephospho-CoA => ADP + CoA + H+  (cytosol)
   Genes: VCUG_01379-t26_1-p1
   Rhea 18246, 18247; KEGG R00130; MetaNetX MNXR97762

24. Flavin reductase (FLVR), EC 1.5.1.41, 1.5.1.30
   H+ + NADPH + Riboflavin => NADP+ + Reduced riboflavin  (cytosol)
   Genes: VCUG_01807-t26_1-p1
   Rhea 19377, 19380; KEGG R05707; MetaNetX MNXR99601

25. FMN reductase (FMNRx2), EC 1.5.1.39, 1.5.1.-, 1.5.1.38
   FMN + H+ + NADPH => Reduced FMN + NADP+  (cytosol)
   Genes: VCUG_01807-t26_1-p1
   Rhea 50758, 50757; KEGG R05706; MetaNetX MNXR99597

26. Dihydrofolate reductase (DHFR), EC 1.5.1.3
   7,8-Dihydrofolate + H+ + NADPH => NADP+ + 5,6,7,8-Tetrahydrofolate  (cytosol)
   Genes: VCUG_00165-t26_1-p1 or VCUG_01768-t26_1-p1
   Rhea 15010, 15012; KEGG R00939; MetaNetX MNXR97401

27. FAD reductase (FADRx2), EC 1.5.1.45, 1.5.1.30
   FAD + H+ + NADPH => FADH2 + NADP+  (cytosol)
   Genes: VCUG_01807-t26_1-p1
   Rhea 30152, 30154; KEGG R09520; MetaNetX MNXR99216

28. Gamma-glutamylcysteine synthetase (GLUCYS), EC 6.3.2.2
   ATP + L-Cysteine + L-Glutamate => ADP + Gamma-L-Glutamyl-L-cysteine + H+ + Phosphate  (cytosol)
   Genes: VCUG_01847-t26_1-p1
   Rhea 13287, 13286; KEGG R00894; MetaNetX MNXR100074

29. Geranyltranstransferase (GRTT), EC 2.5.1.10
   Geranyl diphosphate + Isopentenyl diphosphate => Farnesyl diphosphate + Diphosphate  (cytosol)
   Genes: VCUG_01774-t26_1-p1
   Rhea 19361, 19362; KEGG R02003; MetaNetX MNXR99634

30. 2-Octaprenylphenol hydroxylase (OPHHX)
   2-Octaprenylphenol + 0.5 O2 => 2-Octaprenyl-6-hydroxyphenol  (cytosol)
   Genes: VCUG_02582-t26_1-p1
   MetaNetX MNXR102203

31. Dihydroneopterin triphosphate pyrophosphatase (DNTPPA), EC 3.6.1.67
   2-Amino-4-hydroxy-6-(erythro-1,2,3-trihydroxypropyl)dihydropteridine triphosphate + H2O => Dihydroneopterin monophosphate + H+ + Diphosphate  (cytosol)
   Genes: VCUG_00788-t26_1-p1 or VCUG_02378-t26_1-p1
   Rhea 25302, 25304; KEGG R04638; MetaNetX MNXR97680

32. Dihydroneopterin monophosphate dephosphorylase (DNMPPA), EC 3.6.1.-
   Dihydroneopterin monophosphate + H2O => Dihydroneopterin + Phosphate  (cytosol)
   Genes: VCUG_00788-t26_1-p1 or VCUG_02378-t26_1-p1
   KEGG R04621; MetaNetX MNXR97679

33. Pyridoxine 5'-phosphate oxidase (PDX5POi), EC 1.4.3.5
   O2 + Pyridoxine 5'-phosphate => Hydrogen peroxide + Pyridoxal 5'-phosphate  (cytosol)
   Genes: VCUG_01070-t26_1-p1
   Rhea 15150, 15149; KEGG R00278; MetaNetX MNXR102438

34. SUF [4Fe-4S] Reduction (S4FE4SR)
   FADH2 + 2 H+ + SufBCD with two bound [2Fe-2S] clusters => FAD + SufBCD with bound [4Fe-4S] cluster  (cytosol)
   Genes: VCUG_00411-t26_1-p1 or VCUG_01020-t26_1-p1
   MetaNetX MNXR104171

35. SUF [4Fe-4S] Transfer (S4FE4ST)
   4 H+ + SufBCD with bound [4Fe-4S] cluster => [4Fe-4S] iron-sulfur cluster + SufBCD scaffold complex  (cytosol)
   Genes: VCUG_00411-t26_1-p1 or VCUG_01020-t26_1-p1
   MetaNetX MNXR104172

36. SUF [2Fe-2S] regeneration (S2FE2SR)
   [2Fe-1S] desulfurated iron-sulfur cluster + ATP + H2O + SufBCD scaffold complex + SufSE with bound sulfur => ADP + 5 H+ + Phosphate + SufBCD with bound [2Fe-2S] cluster + SufSE sulfur acceptor complex  (cytosol)
   Genes: VCUG_00411-t26_1-p1 or VCUG_01020-t26_1-p1
   MetaNetX MNXR104149

37. SUF [2Fe-2S] Transfer (S2FE2ST)
   4 H+ + SufBCD with bound [2Fe-2S] cluster => [2Fe-2S] iron-sulfur cluster + SufBCD scaffold complex  (cytosol)
   Genes: VCUG_00411-t26_1-p1 or VCUG_01020-t26_1-p1
   MetaNetX MNXR104152